One subsystem of Path2Models BMID000000142393, a genome-scale metabolic model of Actinoplanes sp. (strain ATCC 31044 / CBS 674.73 / SE50/110): 2 reactions and 5 genes.
The model assigns no subsystems; reactions are grouped by the KEGG pathway of their KEGG reaction, so a group may be only a fragment of its pathway. Arrows are two-way because the pipeline did not curate directions.

reaction | equation | compartment | EC | gene rule | PMID
L-tyrosine:2-oxoglutarate aminotransferase | 2-oxoglutarate + L-tyrosine zwitterion <-> 3-(4-hydroxyphenyl)pyruvate + L-glutamate | intracellular | 2.6.1.1, 2.6.1.5, 2.6.1.57, 2.6.1.9 | ACPL_6083 or ACPL_1304 or ACPL_1780 or ACPL_8030 | -
Prephenate:NAD+ oxidoreductase(decarboxylating) | prephenate + NAD(+) <-> NADH(2-) + CO(2) + 3-(4-hydroxyphenyl)pyruvate | intracellular | 1.3.1.12, 1.3.1.43, 1.3.1.52 | ACPL_8142 | -

Subsystem: Novobiocin biosynthesis